Silicibacter_pomeroyi_DSS-3_SEED_model (yw595/SEED): Folate Biosynthesis
Organism: Ruegeria pomeroyi
24 reactions and 17 genes.

1. chorismate:L-glutamine aminotransferase, EC 2.6.1.85
   L-Glutamine + Chorismate <-> L-Glutamate + ADC  (cytosol)
   Genes: (peg.1344) or (peg.2412)

2. Tetrahydrofolate:L-glutamate gamma-ligase (ADP-forming), EC 6.3.2.17
   ATP + L-Glutamate + Tetrahydrofolate -> ADP + Phosphate + H+ + THF-L-glutamate  (cytosol)
   Genes: peg.3905

3. 7,8-dihydropteroate:L-glutamate ligase (ADP-forming), EC 6.3.2.17
   ATP + L-Glutamate + Dihydropteroate -> ADP + Phosphate + H+ + Dihydrofolate  (cytosol)
   Genes: peg.3905

4. 5,6,7,8-Tetrahydrofolate:NADP+ oxidoreductase, EC 1.5.1.3
   NADP + Tetrahydrofolate <-> NADPH + H+ + Dihydrofolate  (cytosol)
   Genes: peg.4086

5. Dihydrofolate:NADP+ oxidoreductase, EC 1.5.1.3
   NADP + Dihydrofolate <-> NADPH + H+ + Folate  (cytosol)
   Genes: peg.4086

6. 4-amino-4-deoxychorismate pyruvate-lyase, EC 4.1.3.38
   ADC -> Pyruvate + H+ + ABEE  (cytosol)
   Genes: peg.1345

7. 2-Amino-4-hydroxy-6-hydroxymethyl-7,8-dihydropteridine:4-, EC 2.5.1.15
   ABEE + 6-hydroxymethyl dihydropterin <-> H2O + Dihydropteroate  (cytosol)
   Genes: peg.1774

8. 2-Amino-4-hydroxy-6-hydroxymethyl-7,8-dihydropteridine-, EC 2.5.1.15
   ABEE + 2-Amino-4-hydroxy-6-hydroxymethyl-7-8-dihydropteridinediphosphate -> PPi + Dihydropteroate  (cytosol)
   Genes: peg.1774

9. 2'-Deoxyinosine-5'-triphosphate pyrophosphohydrolase, EC 3.6.1.19
   H2O + dITP -> PPi + dIMP  (cytosol)
   Genes: peg.2860

10. Uridine triphosphate pyrophosphohydrolase, EC 3.6.1.8
   H2O + UTP -> PPi + UMP  (cytosol)
   Genes: peg.2860

11. GTP 7,8-8,9-dihydrolase, EC 3.5.4.16
   H2O + GTP -> Formamidopyrimidine nucleoside triphosphate  (cytosol)
   Genes: peg.1763

12. Formamidopyrimidine nucleoside triphosphate 7,8-8,9-dihydrolase, EC 3.5.4.16
   H2O + Formamidopyrimidine nucleoside triphosphate <-> Formate + H+ + 2,5-Diaminopyrimidine nucleoside triphosphate  (cytosol)
   Genes: peg.1763

13. Formate:tetrahydrofolate ligase (ADP-forming), EC 3.5.4.9
   ATP + Formate + Tetrahydrofolate <-> ADP + Phosphate + 10-Formyltetrahydrofolate  (cytosol)
   Genes: (peg.1967) or (peg.3172)

14. 5,10-Methenyltetrahydrofolate 5-hydrolase(decyclizing), EC 6.3.4.3
   H2O + 5-10-Methenyltetrahydrofolate <-> H+ + 10-Formyltetrahydrofolate  (cytosol)
   Genes: (peg.1967 and peg.1969 and peg.1970) or (peg.3170 and peg.3172)

15. GTP 7,8-8,9-dihydrolase, EC 3.5.4.16
   2,5-Diaminopyrimidine nucleoside triphosphate <-> 2,5-Diamino-6-(5'-triphosphoryl-3',4'-trihydroxy-2'-oxopentyl)- amino-4-oxopyrimidine  (cytosol)
   Genes: peg.1763

16. 2-Amino-4-hydroxy-6-(erythro-1,2,3-trihydroxypropyl), EC 3.5.4.16
   2,5-Diamino-6-(5'-triphosphoryl-3',4'-trihydroxy-2'-oxopentyl)- amino-4-oxopyrimidine -> H2O + 7,8-Dihydroneopterin 3'-triphosphate  (cytosol)
   Genes: peg.1763

17. 2-Amino-4-hydroxy-6-(D-erythro-1,2,3-trihydroxypropyl)-7,8-, EC 4.1.2.25
   Dihydroneopterin <-> Glycolaldehyde + 6-hydroxymethyl dihydropterin  (cytosol)
   Genes: peg.1773

18. ATP:2-amino-4-hydroxy-6-hydroxymethyl-7,8-dihydropteridine, EC 2.7.6.3
   ATP + 6-hydroxymethyl dihydropterin <-> AMP + 2-Amino-4-hydroxy-6-hydroxymethyl-7-8-dihydropteridinediphosphate  (cytosol)
   Genes: peg.3578

19. 2'-Deoxyguanosine 5'-triphosphate pyrophosphohydrolase, EC 3.6.1.19
   H2O + dGTP -> PPi + dGMP  (cytosol)
   Genes: peg.2860

20. 5,10-Methylenetetrahydrofolate:glycine hydroxymethyltransferase, EC 2.1.2.1
   H2O + Glycine + 5-10-Methylenetetrahydrofolate <-> L-Serine + Tetrahydrofolate  (cytosol)
   Genes: (peg.1982) or (peg.3006)

21. XTP pyrophosphohydrolase, EC 3.6.1.19
   H2O + XTP -> PPi + XMP  (cytosol)
   Genes: peg.2860

22. 5,10-methylenetetrahydrofolate:NADP+ oxidoreductase, EC 1.5.1.5
   NADP + 5-10-Methylenetetrahydrofolate <-> NADPH + 5-10-Methenyltetrahydrofolate  (cytosol)
   Genes: (peg.1969 and peg.1970) or (peg.3170)

23. Guanosine 5'-triphosphate pyrophosphohydrolase, EC 3.6.1.8
   H2O + GTP -> PPi + GMP  (cytosol)
   Genes: peg.2860

24. Inosine 5'-triphosphate pyrophosphohydrolase, EC 3.6.1.8
   H2O + ITP -> PPi + IMP  (cytosol)
   Genes: peg.2860

Genes: peg.1344, peg.2412, peg.2860, peg.1763, peg.1774, peg.1345, peg.1773, peg.1982, peg.3006, peg.1969, peg.1970, peg.3170, peg.3905, peg.4086, peg.3578, peg.1967, peg.3172